L-isoleucine biosynthesis V in an organism or community that the file does not name
Subsystem of ecoli_k12_genome (kshitijtandon/fisabio-gapseq-workshop), a genome-scale metabolic model of an organism or community that the file does not name. It holds 7 reactions and 3 genes.

- ATP + CoA + Acetate => PPi + H+ + AMP + Acetyl-CoA in the cytosol. Acetate:CoA ligase (AMP-forming) (EC 6.2.1.1), encoded by NP_414869.1 or NP_418493.1. KEGG R00235; MetaNetX MNXR95413.
- ATP + Acetate => PPi + Acetyl adenylate in the cytosol. ATP:acetate adenylyltransferase (EC 6.2.1.1), encoded by NP_414869.1 or NP_418493.1. KEGG R00316; MetaNetX MNXR105307.
- CoA + Acetyl adenylate => H+ + AMP + Acetyl-CoA in the cytosol. acetyl adenylate:CoA acetyltransferase (EC 6.2.1.1), encoded by NP_414869.1 or NP_418493.1. KEGG R00236; MetaNetX MNXR105304.
- 2-Oxoglutarate + L-Leucine <=> L-Glutamate + 4MOP in the cytosol. L-Leucine:2-oxoglutarate aminotransferase (EC 2.6.1.42), encoded by YP_026247.1. KEGG R01090; MetaNetX MNXR96229.
- 2-Oxoglutarate + L-Valine <=> L-Glutamate + 3-Methyl-2-oxobutanoate in the cytosol. L-Valine:2-oxoglutarate aminotransferase (EC 2.6.1.42), encoded by YP_026247.1. KEGG R01214; MetaNetX MNXR96230.
- 2-Oxoglutarate + L-Isoleucine <=> L-Glutamate + 3MOP in the cytosol. L-Isoleucine:2-oxoglutarate aminotransferase (EC 2.6.1.42), encoded by YP_026247.1. KEGG R02199; MetaNetX MNXR96228.
- CoA + 2-Oxobutyrate + 2 Oxidizedferredoxin => H+ + CO2 + Propionyl-CoA + 2 Reducedferredoxin in the cytosol. 2-oxobutanoate:ferredoxin 2-oxidoreductase (CoA-propionylating) (EC 1.2.7.1, 1.2.7.2), no gene assigned.